One subsystem of Lactobacillus plantarum WCFS1 SEED model (ModelSEED/ProjectNotebooks), a genome-scale metabolic model of Lactiplantibacillus plantarum WCFS1: 5 reactions and 8 genes.

reaction | equation | compartment | EC | gene rule | PMID
Sedoheptulose-7-phosphate:D-glyceraldehyde-3-phosphate | Glyceraldehyde3-phosphate + Sedoheptulose7-phosphate <-> D-fructose-6-phosphate + D-Erythrose4-phosphate | cytosol | 2.2.1.2 | peg.2153 or peg.2876 or peg.2947 | -
D-Fructose 6-phosphate:D-glyceraldehyde-3-phosphate glycolaldehyde | D-fructose-6-phosphate + Glyceraldehyde3-phosphate <-> D-Xylulose5-phosphate + D-Erythrose4-phosphate | cytosol | 2.2.1.1 | peg.2569 or peg.2875 or peg.902 | -
D-Ribulose-5-phosphate 3-epimerase | D-Ribulose5-phosphate <-> D-Xylulose5-phosphate | cytosol | 5.1.3.1 | peg.1347 | -
Sedoheptulose-7-phosphate:D-glyceraldehyde-3-phosphate | Glyceraldehyde3-phosphate + Sedoheptulose7-phosphate <-> ribose-5-phosphate + D-Xylulose5-phosphate | cytosol | 2.2.1.1 | peg.2569 or peg.2875 or peg.902 | -
beta-D-Glucose-6-phosphate:NADP+ 1-oxoreductase | NADP + beta-D-Glucose 6-phosphate <-> NADPH + H+ + 6-phospho-D-glucono-1-5-lactone | cytosol | 1.1.1.49 | peg.2212 | -

Genes: peg.2569, peg.2875, peg.902, peg.2153, peg.2876, peg.2947, peg.1347, peg.2212

Subsystem: Pentose phosphate pathway